One subsystem of Model Exported from COBRA Toolbox (h-escoffier/MetabolicMediaLibrary), a genome-scale metabolic model of Homo sapiens: 6 reactions and 7 genes.

reaction | equation | compartment | EC | gene rule | PMID
Desmosterol Reductase | H+ + NADPH + Desmosterol => NADP+ + Cholesterol | endoplasmic_reticulum | - | DHCR24 | 17015489, 18216769, 6833883, 11229876
Hydroxymethylglutaryl Coenzyme A Reductase (Ir) in Cytosol | 2 H+ + 2 NADPH + Hydroxymethylglutaryl Coenzyme A => 2 NADP+ + CoA + (R)-Mevalonate | cytoplasm | - | HMGCR | 17015489, 18216769, 6833883, 11229876
Mevalonate Kinase (ATP) Cytosol | ATP + (R)-Mevalonate => H+ + ADP + (R)-5-Phosphonatomevalonate | cytoplasm | - | MVK | 17015489, 18216769, 6833883, 11229876
Phosphomevalonate Kinase, Cytosol | ATP + (R)-5-Phosphonatomevalonate => ADP + (R)-5-Diphosphomevalonate | cytoplasm | - | PMVK | 17015489, 18216769, 6833883, 11229876
Diphosphomevalonate Decarboxylase, Cytosol | ATP + (R)-5-Diphosphomevalonate => ADP + Orthophosphate + CO2 + Isopentenyl Diphosphate | cytoplasm | - | MVD | 17015489, 18216769, 6833883, 11229876
Isopentenyl-Diphosphate D-Isomerase | Isopentenyl Diphosphate <=> Dimethylallyl Diphosphate | cytoplasm | 5.3.3.2 | IDI1 or IDI2 | 17015489, 18216769, 6833883, 11229876

Subsystem: Squalene and cholesterol synthesis